Pathway: Other glycan degradation - Mycoplasma mycoides subsp. mycoides SC Gladysdale
KEGG pathway mmym00511
Organism: Mycoplasma mycoides subsp. mycoides SC Gladysdale (Prokaryotes > Bacteria > Mycoplasmatota > Mycoplasma)
The steps and any description are KEGG's general ones. This genome's genes are matched to them by orthology.
Class: Metabolism > Glycan biosynthesis and metabolism

Genes
  MMS_A0928: glycosyl hydrolase family 38 N-terminal domain protein [K01191; EC 3.2.1.24]
